One subsystem of AGORA2 Parabacteroides goldsteinii DSM 19448 WAL 12034, a genome-scale metabolic model of Parabacteroides goldsteinii DSM 19448 WAL 12034, version 2.01: 6 reactions and 7 genes.
Reactions are grouped by the subsystem they have in other AGORA2 strains.

1. Glycolaldehyde dehydrogenase, EC 1.2.1.21
   glycolaldehyde + H2O + NAD+ ⇌ glycolate + 2 H+ + NADH  (cytoplasm)
   Genes: HMPREF1535_RS16300

2. Glycolate dehydrogenase (NAD), EC 1.1.1.26
   glyoxylate + H+ + NADH → glycolate + NAD+  (cytoplasm)
   Genes: HMPREF1535_RS15440 and HMPREF1535_RS15440

3. Glycolate Dehydrogenase (NADP), EC 1.1.1.79
   glyoxylate + H+ + NADPH → glycolate + NADP+  (cytoplasm)
   Genes: HMPREF1535_RS15440 and HMPREF1535_RS15440

4. hydroxypyruvate isomerase, EC 5.3.1.22
   3-hydroxypyruvate ⇌ 2-Hydroxy-3-oxopropanoate  (cytoplasm)
   Genes: HMPREF1535_RS08975

5. lacaldehyde reductase (S-propane-1,2-diol forming), EC 1.1.1.77
   H+ + (S)-lactaldehyde + NADH ⇌ (S)-propane-1,2-diol + NAD+  (cytoplasm)
   Genes: HMPREF1535_RS24105

6. Phosphoglycolate Phosphatase, EC 3.1.3.18
   2-phosphonatoglycolate(3-) + H2O → glycolate + phosphate  (cytoplasm)
   Genes: HMPREF1535_RS14945 or HMPREF1535_RS20505 or HMPREF1535_RS24410

Subsystem: Glyoxylate and dicarboxylate metabolism